PWY-8413 in an organism or community that the file does not name
Subsystem of agita_genomic (mishakula-group/Dechloromonas_agitata_GSM), a genome-scale metabolic model of an organism or community that the file does not name. It holds 9 reactions and 1 gene.

1. Phosphatidylcholine 2-acylhydrolase (rxn05965_c0), EC 3.1.1.4
   H2O-c0 + Lecithin-c0 <=> H+-c0 + Carboxylic acid-c0 + 2-Lysolecithin  (cytosol)
   Genes: NZ_KI912532_1_2505450_2504419

2. Plasmenylethanolamine 2-acylhydrolase (rxn07256_c0), EC 3.1.1.4
   H2O-c0 + Plasmenylethanolamine <=> H+-c0 + Carboxylic acid-c0 + 1-Alkenylglycerophosphoethanolamine  (cytosol)
   Genes: NZ_KI912532_1_2505450_2504419

3. Plasmanylcholine 2-acylhydrolase (PLA2), EC 3.1.1.4
   H2O-c0 + 1-Radyl-2-acyl-sn-glycero-3-phosphocholine <=> H+-c0 + Carboxylic acid-c0 + 1-Alkyl-sn-glycero-3-phosphocholine-c0  (cytosol)
   Genes: NZ_KI912532_1_2505450_2504419

4. Plasmenylcholine 2-acylhydrolase (rxn11977_c0), EC 3.1.1.4
   H2O-c0 + Plasmenylcholine <=> H+-c0 + Carboxylic acid-c0 + 1-Alkenylglycerophosphocholine  (cytosol)
   Genes: NZ_KI912532_1_2505450_2504419

5. Plasmenylcholine 2-acylhydrolase (rxn06312_c0), EC 3.1.1.4
   H2O-c0 + Plasmenylcholine <=> H+-c0 + Alkanate + 1-Alkenylglycerophosphocholine  (cytosol)
   Genes: NZ_KI912532_1_2505450_2504419

6. Phospholipase A2 (phosphatidate, n-C14:0) (periplasm) (rxn09145_c0), EC 3.1.1.4
   H2O-c0 + 1,2-ditetradecanoyl-sn-glycerol 3-phosphate-c0 => 2 H+-c0 + Myristic acid + 1-tetradecanoyl-sn-glycerol 3-phosphate-c0  (cytosol)
   Genes: NZ_KI912532_1_2505450_2504419

7. Phospholipase A2 (phosphatidate, n-C18:0) (periplasm) (rxn09149_c0), EC 3.1.1.4
   H2O-c0 + 1,2-dioctadecanoyl-sn-glycerol 3-phosphate-c0 => 2 H+-c0 + ocdca-c0 + 1-octadecanoyl-sn-glycerol 3-phosphate-c0  (cytosol)
   Genes: NZ_KI912532_1_2505450_2504419

8. Phospholipase A2 (phosphatidylglycerol, n-C12:0) (periplasm) (rxn09158_c0), EC 3.1.1.4
   H2O-c0 + Phosphatidylglycerol didodecanoyl => H+-c0 + ddca + 1-Acyl-sn-glycero-3-phosphoglycerol dodecanoyl  (cytosol)
   Genes: NZ_KI912532_1_2505450_2504419

9. Phospholipase A2 (phosphatidylglycerol, n-C14:0) (periplasm) (rxn09159_c0), EC 3.1.1.4
   H2O-c0 + Phosphatidylglycerol ditetradecanoyl => H+-c0 + Myristic acid + 1-Acyl-sn-glycero-3-phosphoglycerol tetradecanoyl  (cytosol)
   Genes: NZ_KI912532_1_2505450_2504419